Phenylalanine, tyrosine and tryptophan biosynthesis in Oscillibacter sp. ER4 / Firmicutes bacterium CAG:129 59 24 (metagenomic species pangenome msp_0763)
Subsystem of Gut microbiome atlas model msp_0763, a genome-scale metabolic model of Oscillibacter sp. ER4 / Firmicutes bacterium CAG:129 59 24 (metagenomic species pangenome msp_0763). It holds 18 reactions.
The model file names no subsystems; reactions are grouped by the subsystem or pathway that their identifiers have in BiGG, VMH, KEGG or MetaCyc, so a group may be only a fragment of its pathway.

1. L-Serine hydro-lyase (adding indoleglycerol-phosphate) (rxn00474), EC 4.2.1.20
   L-Serine + indol → H2O + L-Tryptophan  (cytosol)

2. L-Arogenate hydro-lyase (decarboxylating) (rxn00490), EC 4.2.1.51, 4.2.1.91
   H+ + Pretyrosine → H2O + CO2 + L-Phenylalanine  (cytosol)

3. Phosphoenolpyruvate:D-erythrose-4-phosphate (rxn01332), EC 2.5.1.54, 4.1.2.15
   H2O + Phosphoenolpyruvate + D-Erythrose4-phosphate → Phosphate + H+ + DAHP  (cytosol)

4. 2-Dehydro-3-deoxy-D-arabino-heptonate 7-phosphate phosphate-lyase (rxn02212), EC 4.2.3.4, 4.6.1.3
   DAHP → Phosphate + H+ + 5-Dehydroquinate  (cytosol)

5. 3-Dehydroquinate hydro-lyase (rxn02213), EC 4.2.1.10
   5-Dehydroquinate → H2O + 3-Dehydroshikimate  (cytosol)

6. Shikimate:NADP+ 5-oxidoreductase (rxn01740), EC 1.1.1.25, 1.1.1.282
   NADP + Shikimate ⇌ NADPH + H+ + 3-Dehydroshikimate  (cytosol)

7. (1S,2R)-1-C-(indol-3-yl)glycerol 3-phosphate (rxn01682), EC 4.1.2.8, 4.2.1.20
   Glyceraldehyde3-phosphate + indol → Indoleglycerol phosphate  (cytosol)

8. ATP:shikimate 3-phosphotransferase (rxn01739), EC 2.7.1.71
   ATP + Shikimate → ADP + 3-phosphoshikimate  (cytosol)

9. Phosphoenolpyruvate:3-phosphoshikimate (rxn02476), EC 2.5.1.19
   Phosphoenolpyruvate + 3-phosphoshikimate ⇌ Phosphate + H+ + 5-O--1-Carboxyvinyl-3-phosphoshikimate  (cytosol)

10. 5-O-(1-Carboxyvinyl)-3-phosphoshikimate phosphate-lyase (rxn01255), EC 4.2.3.5
   5-O--1-Carboxyvinyl-3-phosphoshikimate → Phosphate + H+ + Chorismate  (cytosol)

11. Chorismate pyruvate-lyase (amino-accepting) (rxn00726), EC 4.1.3.27
   NH3 + Chorismate → H2O + Pyruvate + H+ + Anthranilate  (cytosol)

12. N-(5-Phospho-D-ribosyl)anthranilate:pyrophosphate (rxn00791), EC 2.4.2.18
   Anthranilate + PRPP → PPi + N-5-phosphoribosyl-anthranilate  (cytosol)

13. N-(5-Phospho-beta-D-ribosyl)anthranilate ketol-isomerase (rxn02508), EC 5.3.1.24
   N-5-phosphoribosyl-anthranilate ⇌ 1-(2-carboxyphenylamino)-1-deoxyribulose 5-phosphate  (cytosol)

14. 1-(2-Carboxyphenylamino)-1-deoxy-D-ribulose-5-phosphate (rxn02507), EC 4.1.1.48
   H+ + 1-(2-carboxyphenylamino)-1-deoxyribulose 5-phosphate → H2O + CO2 + Indoleglycerol phosphate  (cytosol)

15. Chorismate pyruvate-lyase (amino-accepting) (rxn00727), EC 4.1.3.27
   L-Glutamine + Chorismate → Pyruvate + L-Glutamate + H+ + Anthranilate  (cytosol)

16. Chorismate pyruvatemutase (rxn01256), EC 5.4.99.5
   Chorismate → Prephenate  (cytosol)

17. Prephenate hydro-lyase (decarboxylating) (rxn01000), EC 4.2.1.51, 4.2.1.91
   H+ + Prephenate → H2O + CO2 + Phenylpyruvate  (cytosol)

18. Prephenate:NAD+ oxidoreductase(decarboxylating) (rxn01268), EC 1.3.1.12, 1.3.1.43, 1.3.1.52
   NAD + Prephenate → NADH + CO2 + p-hydroxyphenylpyruvate  (cytosol)